Alternate Carbon Metabolism in an organism or community that the file does not name
Subsystem of M_xanthus_model_V5_3 (BondonMickael/M_xanthus-E_coli-Predation), a genome-scale metabolic model of an organism or community that the file does not name. It holds 8 reactions and 8 genes.
The model file names no subsystems; reactions are grouped by the subsystem or pathway that their identifiers have in BiGG, VMH, KEGG or MetaCyc, so a group may be only a fragment of its pathway.

- H2O + LACT → Galactose + D-Glucose in the cytosol. Lactose galactohydrolase (EC 3.2.1.108, 3.2.1.23), encoded by MXAN_6303.
- Maltose + Maltohexaose ⇌ D-Glucose + Maltoheptaose in the cytosol. Amylomaltase (maltohexaose) (EC 2.4.1.25), encoded by MXAN_0529 and MXAN_6463.
- Acetyl-CoA + Maltose → Acetyl-maltose + CoA in the cytosol. Acetyl-CoA:maltose O-acetyltransferase (EC 2.3.1.79), encoded by MXAN_3892.
- ATP + D-Fructose → ADP + D-fructose-6-phosphate + H+ in the cytosol. ATP:D-fructose 6-phosphotransferase (EC 2.7.1.4, 2.7.1.1), encoded by MXAN_3087.
- Glycerone-phosphate + H2O → Glycerone + Phosphate in the cytosol. Glycerone phosphate phosphohydrolase (alkaline optimum) (EC 3.1.3.2, 3.1.3.1), encoded by MXAN_4457 and MXAN_1389.
- Maltohexaose + Phosphate ⇌ Glucose-1-phosphate + Maltopentaose in the cytosol. Maltodextrin phosphorylase (maltohexaose), encoded by MXAN_5831.
- Maltopentaose + Phosphate ⇌ Glucose-1-phosphate + Maltotetraose in the cytosol. Maltodextrin phosphorylase (maltopentaose), encoded by MXAN_5831.
- Glycolate + Ubiquinone-8 → Glyoxalate + Ubiquinol-8 in the cytosol. Glycolate oxidase, no gene assigned.